One subsystem of AGORA2 Streptococcus agalactiae FSL S3 337, a genome-scale metabolic model of Streptococcus agalactiae FSL S3 337, version 2.01: 23 reactions and 38 genes.

1. aldehyde dehydrogenase (aminoacetaldehyde, nad[c]), EC 1.2.1.3
   Aminoacetaldehyde + H2O + NAD+ <-> Glycine + 2 H+ + NADH  (cytosol)
   Genes: WP_000323650.1
   MetaNetX MNXR27865

2. acetate kinase, EC 2.7.2.1
   Acetate + ATP <-> Acetyl phosphate + ADP  (cytosol)
   Genes: SAG0037_RS120765 or WP_000047534.1
   MetaNetX MNXR390

3. phosphotransacetylase, EC 2.3.1.8
   Acetyl-CoA + phosphate <-> Acetyl phosphate + CoA  (cytosol)
   Genes: SAG0037_RS119720 or WP_032457461.1
   MetaNetX MNXR4502

4. acetoin dehydrogenase, EC 1.1.1.5
   (R)-Acetoin + NAD+ -> Diacetyl + H+ + NADH  (cytosol)
   Genes: SAG0037_RS118655
   MetaNetX MNXR15024

5. (R)-Acetoin racemase
   (R)-Acetoin <-> (S)-Acetoin  (cytosol)
   Genes: SAG0037_RS120360 or rpe [WP_000106173.1]

6. alcohol dehydrogenase (glycerol), EC 1.1.1.1
   D-Glyceraldehyde + H+ + NADH <-> Glycerol + NAD+  (cytosol)
   Genes: QOR44_RS07990 [WP_001200719.1] or SAG0037_RS114100 or SAG0037_RS114105 or SAG0037_RS120220
   MetaNetX MNXR68334

7. S lactate acetaldehyde lyase formate forming
   L-lactate -> Acetaldehyde + Formate  (cytosol)
   Genes: SAG0037_RS117685

8. acetaldehyde dehydrogenase (acetylating), EC 1.2.1.10
   Acetaldehyde + CoA + NAD+ <-> Acetyl-CoA + H+ + NADH  (cytosol)
   Genes: SAG0037_RS114100
   MetaNetX MNXR353

9. Acetyl-CoA:carbon-dioxide ligase (ADP-forming), EC 6.4.1.2
   Acetyl-CoA + Carboxybiotin-carboxyl-carrier protein -> Holocarboxylase (biotin covalent bound to Lys residue of apoC) + Malonyl-CoA  (cytosol)
   Genes: SAG0037_RS111355 and SAG0037_RS111360
   MetaNetX MNXR48676

10. L-Lactate dehydrogenase, irreversible
   2 Ferricytochrome c + L-lactate -> 2 Ferrocytochrome C + 2 H+ + Pyruvate  (cytosol)
   Genes: QOR44_RS04470 [WP_000127487.1] or WP_000197060.1 or SAG0037_RS115040 or SAG0037_RS111815

11. 2-aceto-2-hydroxybutanoate synthase, EC 2.2.1.6
   2-Oxobutanoate + H+ + Pyruvate -> (S)-2-Aceto-2-hydroxybutanoate + CO2  (cytosol)
   Genes: alsS [WP_000140344.1]
   MetaNetX MNXR76182

12. D-Lactate Dehydrogenase, EC 1.1.1.28
   D-lactate + NAD+ <-> H+ + NADH + Pyruvate  (cytosol)
   Genes: SAG0037_RS113640 or SAG0037_RS113640
   Rhea 16372; KEGG R00704; MetaNetX MNXR101037

13. pyruvate formate lyase, EC 2.3.1.54
   CoA + Pyruvate -> Acetyl-CoA + Formate  (cytosol)
   Genes: (SAG0037_RS118755 or SAG0037_RS120595) or (SAG0037_RS115945 or SAG0037_RS118785)
   MetaNetX MNXR4175

14. L-Lactate dehydrogenase (ubiquinone), EC 1.1.2.3
   L-lactate + Ubiquinone-8 -> Pyruvate + Ubiquinol-8  (cytosol)
   Genes: WP_000197060.1 or QOR44_RS04470 [WP_000127487.1] or SAG0037_RS115040 or SAG0037_RS111815
   MetaNetX MNXR55668

15. L-Lactate dehydrogenase (menaquinone), EC 1.1.2.3
   L-lactate + Menaquinone 8 -> Menaquinol 8 + Pyruvate  (cytosol)
   Genes: WP_000197060.1 or QOR44_RS04470 [WP_000127487.1] or SAG0037_RS115040 or SAG0037_RS111815
   MetaNetX MNXR69304

16. Malic Enzyme (NADP), EC 1.1.1.40
   L-malate + NADP+ -> CO2 + NADPH + Pyruvate  (cytosol)
   Genes: SAG0037_RS116435
   Rhea 18256; KEGG R00216; MetaNetX MNXR101443

17. phosphoenolpyruvate carboxylase, reversible, EC 4.1.1.31
   H+ + Oxaloacetate + phosphate <-> CO2 + H2O + Phosphoenolpyruvate  (cytosol)
   Genes: SAG0037_RS113325 or WP_000019267.1
   MetaNetX MNXR4381

18. Dihydroxyacetone phosphotransferase, EC 2.7.1.121
   glycerone + Phosphoenolpyruvate -> Dihydroxyacetone phosphate + Pyruvate  (cytosol)
   Genes: SAG0037_RS112290 or SAG0037_RS112290 or SAG0037_RS112285 or SAG0037_RS112280
   MetaNetX MNXR1539

19. Pyrophosphate:acetate phosphotransferase
   Acetate + Diphosphate -> Acetyl phosphate + phosphate  (cytosol)
   Genes: arcC [WP_001074357.1] or SAG0037_RS117900 or SAG0037_RS118100 or WP_000237848.1
   MetaNetX MNXR8294

20. D-Lactate dehydrogenase irreversible, EC 1.1.2.4, 1.1.2.5
   2 Ferricytochrome c + D-lactate -> 2 Ferrocytochrome C + 2 H+ + Pyruvate  (cytosol)
   Genes: SAG0037_RS113640
   MetaNetX MNXR68632

21. Hydroxyacylglutathione Hydrolase, EC 3.1.2.6
   H2O + (R)-S-lactoylglutathionate(1-) -> Reduced glutathione + H+ + D-lactate  (cytosol)
   Genes: SAG0037_RS118660
   Rhea 25248; KEGG R01736; MetaNetX MNXR100353

22. Lactoylglutathione Lyase, EC 4.4.1.5
   Reduced glutathione + methylglyoxal -> (R)-S-lactoylglutathionate(1-)  (cytosol)
   Genes: SAG0037_RS118980 or gloA [WP_001116199.1]
   Rhea 19072; KEGG R02530; MetaNetX MNXR100355

23. D-lactate dehydrogenase, EC 1.1.2.4
   D-lactate + Ubiquinone-8 -> Pyruvate + Ubiquinol-8  (cytosol)
   Genes: SAG0037_RS113640
   MetaNetX MNXR69308

Genes: WP_000323650.1, SAG0037_RS114100, SAG0037_RS111355, SAG0037_RS111360, alsS, SAG0037_RS120765, WP_000047534.1, SAG0037_RS118655, SAG0037_RS120360, rpe, QOR44_RS07990, SAG0037_RS114105, SAG0037_RS120220, SAG0037_RS112290, SAG0037_RS112285, SAG0037_RS112280, SAG0037_RS113640, SAG0037_RS118660, SAG0037_RS117685, SAG0037_RS118980, gloA, QOR44_RS04470, WP_000197060.1, SAG0037_RS115040, SAG0037_RS111815, SAG0037_RS116435, SAG0037_RS118755, SAG0037_RS120595, SAG0037_RS115945, SAG0037_RS118785, SAG0037_RS113325, WP_000019267.1, arcC, SAG0037_RS117900, SAG0037_RS118100, WP_000237848.1, SAG0037_RS119720, WP_032457461.1

Subsystem: Pyruvate metabolism